EMBL GEMs Lysinibacillus sphaericus LMG 22257: Nucleotide Salvage Pathway
Organism: Lysinibacillus sphaericus LMG 22257
95 reactions and 57 genes.
The model file names no subsystems; reactions are grouped by the subsystem or pathway that their identifiers have in BiGG, VMH, KEGG or MetaCyc, so a group may be only a fragment of its pathway.

- AMP + ATP ⇌ 2 ADP in the cytosol. Adenylate kinase (EC 2.7.4.3), encoded by WP_075526646.1.
- ATP → CAMP + Diphosphate in the cytosol. Adenylate cyclase (EC 4.6.1.1), no gene assigned.
- CAMP + H2O → AMP + H+ in the cytosol. 3',5'-cyclic-nucleotide phosphodiesterase (EC 3.1.4.53), encoded by WP_075527591.1 or WP_082295130.1.
- ATP + H+ + H2O → ITP + Ammonium in the cytosol. ATP amine hydrolysis (spontaneous) (EC 3.5.4.18), spontaneous (no gene).
- H2O + ITP → H+ + IDP + Phosphate in the cytosol. Nucleoside-triphosphatase (ITP) (EC 3.6.1.5), encoded by WP_075527322.1 or WP_075528463.1.
- H2O + ITP → H+ + IMP + Diphosphate in the cytosol. Nucleoside triphosphate pyrophosphorylase (itp) (EC 3.6.1.8), encoded by WP_075526399.1 or WP_075527443.1.
- ATP + CMP ⇌ ADP + CDP in the cytosol. Cytidylate kinase (CMP) (EC 2.7.4.25), encoded by WP_075528223.1.
- ATP + CDP ⇌ ADP + CTP in the cytosol. Nucleoside-diphosphate kinase (ATP:CDP) (EC 2.7.4.6), encoded by WP_075528209.1.
- CTP + H2O → CDP + H+ + Phosphate in the cytosol. Nucleoside-triphosphatase (CTP) (EC 3.6.1.5), encoded by WP_075528463.1.
- CDP + Reduced thioredoxin → DCDP + H2O + Oxidized thioredoxin in the cytosol. Ribonucleoside-diphosphate reductase (CDP) (EC 1.17.4.1), encoded by WP_075527432.1 or WP_075527976.1 or (WP_075529422.1 and WP_082295135.1).
- ATP + DCMP ⇌ ADP + DCDP in the cytosol. Cytidylate kinase (dCMP) (EC 2.7.4.25), encoded by WP_075528223.1.
- ATP + DCDP ⇌ ADP + DCTP in the cytosol. Nucleoside-diphosphate kinase (ATP:dCDP) (EC 2.7.4.6), encoded by WP_075528209.1.
- DCTP + H2O → DCMP + H+ + Diphosphate in the cytosol. Nucleoside triphosphate pyrophosphorylase (dctp) (EC 3.6.1.65), encoded by WP_075526399.1 or WP_075527271.1.
- DCMP + H2O → Deoxycytidine + Phosphate in the cytosol. 5'-nucleotidase (dCMP) (EC 3.1.3.89), encoded by WP_075528302.1 or WP_075528938.1.
- Deoxycytidine + H+ + H2O → Deoxyuridine + Ammonium in the cytosol. Deoxycytidine deaminase (EC 3.5.4.5), encoded by WP_075528030.1.
- ATP + Deoxyuridine → ADP + DUMP + H+ in the cytosol. Deoxyuridine kinase (ATP:Deoxyuridine) (EC 2.7.1.21), encoded by WP_075529009.1.
- DUMP + H2O → Deoxyuridine + Phosphate in the cytosol. 5'-nucleotidase (dUMP) (EC 3.1.3.89), encoded by WP_075526573.1 or WP_075527227.1 or WP_075528302.1 or WP_075528938.1.
- Deoxyuridine + Phosphate ⇌ 2-Deoxy-D-ribose 1-phosphate + Uracil in the cytosol. Deoxyuridine phosphorylase (EC 2.4.2.4), encoded by WP_075528251.1.
- Deoxyadenosine + Phosphate ⇌ 2-Deoxy-D-ribose 1-phosphate + Adenine in the cytosol. Purine-nucleoside phosphorylase (Deoxyadenosine) (EC 2.4.2.1), encoded by WP_075527829.1.
- Deoxyguanosine + Phosphate ⇌ 2-Deoxy-D-ribose 1-phosphate + Guanine in the cytosol. Purine-nucleoside phosphorylase (Deoxyguanosine) (EC 2.4.2.4), encoded by WP_075527829.1.
- Deoxyinosine + Phosphate ⇌ 2-Deoxy-D-ribose 1-phosphate + Hypoxanthine in the cytosol. Purine-nucleoside phosphorylase (Deoxyinosine) (EC 2.4.2.4), encoded by WP_075527829.1.
- Phosphate + Thymidine ⇌ 2-Deoxy-D-ribose 1-phosphate + Thymine in the cytosol. Thymidine phosphorylase (EC 2.4.2.4), encoded by WP_075528251.1.
- H2O + Hypoxanthine + Nicotinamide adenine dinucleotide → H+ + Nicotinamide adenine dinucleotide - reduced + Xanthine in the cytosol. Hypoxanthine dehydrogenase (EC 1.17.1.4), encoded by WP_075527851.1.
- Phosphate + Xanthosine ⇌ Alpha-D-Ribose 1-phosphate + Xanthine in the cytosol. Purine-nucleoside phosphorylase (Xanthosine) (EC 2.4.2.1), encoded by WP_075527829.1.
- Adenosine + Phosphate ⇌ Adenine + Alpha-D-Ribose 1-phosphate in the cytosol. Purine-nucleoside phosphorylase (Adenosine) (EC 2.4.2.1), encoded by WP_075527829.1.
- Adenine + H+ + H2O → Hypoxanthine + Ammonium in the cytosol. Adenine deaminase (EC 3.5.4.2), encoded by WP_075526889.1.
- Hypoxanthine + 5-Phospho-alpha-D-ribose 1-diphosphate → IMP + Diphosphate in the cytosol. Hypoxanthine phosphoribosyltransferase (Hypoxanthine) (EC 2.4.2.8), encoded by WP_075526391.1.
- Inosine + Phosphate ⇌ Hypoxanthine + Alpha-D-Ribose 1-phosphate in the cytosol. Purine-nucleoside phosphorylase (Inosine) (EC 2.4.2.15), encoded by WP_075527829.1.
- Guanosine + Phosphate ⇌ Guanine + Alpha-D-Ribose 1-phosphate in the cytosol. Purine-nucleoside phosphorylase (Guanosine) (EC 2.4.2.15), encoded by WP_075527829.1.
- Guanine + H+ + H2O → Ammonium + Xanthine in the cytosol. Guanine deaminase (EC 3.5.4.3), encoded by WP_075526719.1.
- H2O + Nicotinamide adenine dinucleotide + Xanthine → H+ + Nicotinamide adenine dinucleotide - reduced + Urate in the cytosol. Xanthine dehydrogenase (EC 1.17.1.4), encoded by WP_075527851.1.
- 5-Phospho-alpha-D-ribose 1-diphosphate + Xanthine → Diphosphate + Xanthosine 5'-phosphate in the cytosol. Xanthine phosphoribosyltransferase (EC 2.4.2.8), encoded by WP_075528520.1.
- H2O + Xanthosine 5'-phosphate → Phosphate + Xanthosine in the cytosol. 5'-nucleotidase (XMP) (EC 3.1.3.5), encoded by WP_075528938.1.
- H2O + Xanthosine → D-Ribose + Xanthine in the cytosol. Xanthosine hydrolase (EC 3.2.2.1), encoded by WP_075528310.1.
- Guanine + 5-Phospho-alpha-D-ribose 1-diphosphate → GMP + Diphosphate in the cytosol. Guanine phosphoribosyltransferase (EC 2.4.2.8), encoded by WP_075526391.1 or WP_075526411.1 or WP_075527769.1.
- ATP + GMP ⇌ ADP + GDP in the cytosol. Guanylate kinase (GMP:ATP) (EC 2.7.4.8), encoded by WP_075528472.1.
- GMP + H2O → Guanosine + Phosphate in the cytosol. 5'-nucleotidase (GMP) (EC 3.1.3.5), encoded by WP_075528938.1.
- Phosphate + Uridine ⇌ Alpha-D-Ribose 1-phosphate + Uracil in the cytosol. Pyrimidine-nucleoside phosphorylase (uracil) (EC 2.4.2.3), encoded by WP_075528251.1.
- H+ + Nicotinamide adenine dinucleotide - reduced + O2 + Uracil → Nicotinamide adenine dinucleotide + Ureidoacrylate peracid in the cytosol. Pyrimidine oxygenase, no gene assigned.
- H2O + Ureidoacrylate peracid → Carbamate + H+ + Peroxyaminoacrylate in the cytosol. Peroxyureidoacrylate hydrolase (EC 3.5.1.110), encoded by WP_075527547.1 or WP_075528874.1.
- Carbamate + 2 H+ → CO2 + Ammonium in the cytosol. Carbamate deaminase (EC 4.2.1.104), spontaneous (no gene).
- Nicotinamide adenine dinucleotide - reduced + Peroxyaminoacrylate → 3-Aminoacrylate + H2O + Nicotinamide adenine dinucleotide in the cytosol. Peroxyaminoacrylate reductase, encoded by WP_075526410.1 or WP_075527446.1.
- 3-Aminoacrylate + H+ + H2O → Malonate semialdehyde + Ammonium in the cytosol. 3-aminoacrylate hydrolase (EC 3.5.1.-), encoded by WP_075526736.1.
- 5-Phospho-alpha-D-ribose 1-diphosphate + Uracil → Diphosphate + UMP in the cytosol. Uracil phosphoribosyltransferase (EC 2.4.2.9), encoded by WP_075528484.1 or WP_075528997.1.
- H2O + UMP → Phosphate + Uridine in the cytosol. 5'-nucleotidase (UMP) (EC 3.1.3.5), encoded by WP_075526573.1 or WP_075527227.1 or WP_075528938.1.
- ATP + Uridine → ADP + H+ + UMP in the cytosol. Uridine kinase  ATPUridine (EC 2.7.1.48), encoded by WP_075528081.1.
- ATP + UMP ⇌ ADP + UDP in the cytosol. UMP kinase (EC 2.7.4.4), encoded by WP_075528223.1 or WP_075528397.1.
- GTP + Uridine → GDP + H+ + UMP in the cytosol. Uridine kinase (GTP:Uridine) (EC 2.7.1.48), encoded by WP_075528081.1.
- Adenine + 5-Phospho-alpha-D-ribose 1-diphosphate → AMP + Diphosphate in the cytosol. Adenine phosphoribosyltransferase (EC 2.4.2.8), encoded by WP_075526411.1 or WP_075527769.1.
- DUMP + 5,10-Methylenetetrahydrofolate → 7,8-Dihydrofolate + DTMP in the cytosol. Thymidylate synthase (EC 2.1.1.45), encoded by WP_075527614.1 or WP_075527822.1.
- ATP + DTMP ⇌ ADP + DTDP in the cytosol. DTMP kinase (EC 2.7.4.9), encoded by WP_075526429.1.
- ATP + DTDP ⇌ ADP + DTTP in the cytosol. Nucleoside-diphosphate kinase (ATP:dTDP) (EC 2.7.4.6), encoded by WP_075528209.1.
- DTTP + H2O → DTMP + H+ + Diphosphate in the cytosol. Nucleoside triphosphate pyrophosphorylase (dttp) (EC 3.6.1.19), encoded by WP_075526399.1.
- DTMP + H2O → Phosphate + Thymidine in the cytosol. 5'-nucleotidase (dTMP) (EC 3.1.3.89), encoded by WP_075526573.1 or WP_075527227.1 or WP_075528302.1 or WP_075528938.1.
- ATP + Thymidine → ADP + DTMP + H+ in the cytosol. Thymidine kinase (ATP:thymidine) (EC 2.7.1.21), encoded by WP_075529009.1.
- ATP + DUMP ⇌ ADP + DUDP in the cytosol. Uridylate kinase (dUMP) (EC 2.7.4.9), encoded by WP_075526429.1 or WP_075528223.1 or WP_075528397.1.
- ATP + DUDP ⇌ ADP + DUTP in the cytosol. Nucleoside-diphosphate kinase (ATP:dUDP) (EC 2.7.4.6), encoded by WP_075528209.1.
- DUTP + H2O → DUMP + H+ + Diphosphate in the cytosol. DUTP diphosphatase (EC 3.6.1.23), encoded by WP_075529277.1.
- CTP + H2O → CMP + H+ + Diphosphate in the cytosol. Nucleoside triphosphate pyrophosphorylase (ctp) (EC 3.6.1.8), encoded by WP_075526399.1 or WP_075527271.1.
- CTP + Reduced thioredoxin → DCTP + H2O + Oxidized thioredoxin in the cytosol. Ribonucleoside triphosphate reductase  CTP (EC 1.17.4.2), encoded by WP_075526982.1.
- 2 GTP → 2 Diphosphate + Cyclic diguanosine monophosphate in the cytosol. Diguanylate cyclase, encoded by WP_075526576.1 or WP_075526825.1 or WP_075526830.1 or WP_075527726.1 or WP_075527727.1 or WP_075527952.1 or WP_075528696.1 or WP_082294950.1 or WP_082294983.1.
- GTP + H+ + H2O → Ammonium + XTP in the cytosol. GTP amine hydrolysis (spontaneous), spontaneous (no gene).
- H2O + XTP → H+ + Diphosphate + Xanthosine 5'-phosphate in the cytosol. Nucleoside triphosphate pyrophosphorylase (xtp) (EC 3.6.1.66), encoded by WP_075527443.1.
- H2O + Inosine → Hypoxanthine + D-Ribose in the cytosol. Inosine hydrolase (EC 3.2.2.8), encoded by WP_075528310.1.
- H2O + 5-Phosphoguanylyl(3->5)guanosine → 2 GMP + H+ in the cytosol. Linear diguanylate phosphodiesterase, no gene assigned.
- ATP + GDP ⇌ ADP + GTP in the cytosol. Nucleoside-diphosphate kinase (ATP:GDP) (EC 2.7.4.6), encoded by WP_075528209.1.
- ATP + UDP ⇌ ADP + UTP in the cytosol. Nucleoside-diphosphate kinase (ATP:UDP) (EC 2.7.4.6), encoded by WP_075528209.1.
- H2O + UTP → H+ + Diphosphate + UMP in the cytosol. Nucleoside triphosphate pyrophosphorylase (utp) (EC 3.6.1.8), encoded by WP_075526399.1.
- Reduced thioredoxin + UTP → DUTP + H2O + Oxidized thioredoxin in the cytosol. Ribonucleoside triphosphate reductase  UTP (EC 1.17.4.2), encoded by WP_075526982.1.
- ATP + H+ + Nicotinate D-ribonucleotide ⇌ Deamino-NAD+ + Diphosphate in the cytosol. Nicotinate-nucleotide adenylyltransferase (EC 2.7.7.18), encoded by WP_075528072.1.
- CMP + H2O → Cytidine + Phosphate in the cytosol. 5'-nucleotidase (CMP) (EC 3.1.3.91), encoded by WP_075528938.1.
- Cytidine + H+ + H2O → Ammonium + Uridine in the cytosol. Cytidine deaminase (EC 3.5.4.5), encoded by WP_075528030.1.
- ATP + Cytidine → ADP + CMP + H+ in the cytosol. ATP:cytidine 5'-phosphotransferase (EC 2.7.1.48), encoded by WP_075528081.1.
- Cytidine + GTP → CMP + GDP + H+ in the cytosol. Cytidine kinase (GTP) (EC 2.7.1.48), encoded by WP_075528081.1.
- AMP + H2O → Adenosine + Phosphate in the cytosol. 5'-nucleotidase (AMP) (EC 3.1.3.5), encoded by WP_075528938.1.
- Adenosine + ATP → ADP + AMP + H+ in the cytosol. Adenosine kinase (EC 2.7.1.74), encoded by WP_075526441.1.
- GTP + H2O → GDP + H+ + Phosphate in the cytosol. Nucleoside-triphosphatase (GTP) (EC 3.6.5.6), encoded by WP_075528463.1.
- GTP + H2O → GMP + H+ + Diphosphate in the cytosol. Nucleoside triphosphate pyrophosphorylase (gtp) (EC 3.6.1.8), encoded by WP_075526399.1.
- ATP + H2O → AMP + H+ + Diphosphate in the cytosol. Nucleoside triphosphate pyrophosphorylase (atp) (EC 3.6.1.8), encoded by WP_075526399.1.
- ADP + Reduced thioredoxin → DADP + H2O + Oxidized thioredoxin in the cytosol. Ribonucleoside-diphosphate reductase (ADP) (EC 1.17.4.1), encoded by WP_075527432.1 or WP_075527976.1 or (WP_075529422.1 and WP_082295135.1).
- ATP + DAMP ⇌ ADP + DADP in the cytosol. Deoxyadenylate kinase (EC 2.7.4.3), encoded by WP_075526646.1 or WP_082295058.1.
- ATP + DADP ⇌ ADP + DATP in the cytosol. Nucleoside-diphosphate kinase (ATP:dADP) (EC 2.7.4.6), encoded by WP_075528209.1.
- DATP + H+ + H2O → DITP + Ammonium in the cytosol. DATP amine hydrolysis (spontaneous), spontaneous (no gene).
- DITP + H2O → DIMP + H+ + Diphosphate in the cytosol. Nucleoside triphosphate pyrophosphorylase (ditp) (EC 3.6.1.66), encoded by WP_075526399.1 or WP_075527443.1.
- DIMP + H2O → Deoxyinosine + Phosphate in the cytosol. 5'-nucleotidase (dIMP), encoded by WP_075528302.1.
- DATP + H2O → DAMP + H+ + Diphosphate in the cytosol. Nucleoside triphosphate pyrophosphorylase (datp) (EC 3.6.1.19), encoded by WP_075526399.1.
- DAMP + H2O → Deoxyadenosine + Phosphate in the cytosol. 5'-nucleotidase (dAMP) (EC 3.1.3.89), encoded by WP_075528302.1 or WP_075528938.1.
- GDP + Reduced thioredoxin → DGDP + H2O + Oxidized thioredoxin in the cytosol. Ribonucleoside-diphosphate reductase (GDP) (EC 1.17.4.1), encoded by WP_075527432.1 or WP_075527976.1 or (WP_075529422.1 and WP_082295135.1).
- ATP + DGMP ⇌ ADP + DGDP in the cytosol. Deoxyguanylate kinase (dGMP:ATP) (EC 2.7.4.8), encoded by WP_075528472.1.
- ATP + DGDP ⇌ ADP + DGTP in the cytosol. Nucleoside-diphosphate kinase (ATP:dGDP) (EC 2.7.4.6), encoded by WP_075528209.1.
- DGTP + H2O → DGMP + H+ + Diphosphate in the cytosol. Nucleoside triphosphate pyrophosphorylase (dgtp) (EC 3.6.1.19), encoded by WP_075526399.1.
- DGMP + H2O → Deoxyguanosine + Phosphate in the cytosol. 5'-nucleotidase (dGMP) (EC 3.1.3.89), encoded by WP_075528302.1 or WP_075528938.1.
- Reduced thioredoxin + UDP → DUDP + H2O + Oxidized thioredoxin in the cytosol. Ribonucleoside-diphosphate reductase (UDP) (EC 1.17.4.1), encoded by WP_075527432.1 or WP_075527976.1 or (WP_075529422.1 and WP_082295135.1).
- ATP + Reduced thioredoxin → DATP + H2O + Oxidized thioredoxin in the cytosol. Ribonucleoside triphosphate reductase  ATP (EC 1.17.4.2), encoded by WP_075526982.1.
- GTP + Reduced thioredoxin → DGTP + H2O + Oxidized thioredoxin in the cytosol. Ribonucleoside triphosphate reductase  GTP (EC 1.17.4.2), encoded by WP_075526982.1.